Biotin metabolism in Homo sapiens
Subsystem of blankName (saracardoso/Metabolic_Models), a genome-scale metabolic model of Homo sapiens. It holds 14 reactions and 4 genes.

- biocytin + H2O -> biotin + lysine in the nucleus. MAR07662 (EC 3.5.1.12), encoded by BTD.
- biocytin + H2O -> biotin + lysine in the extracellular. MAR07663 (EC 3.5.1.12), encoded by BTD.
- biocytin + H2O -> biotin + lysine in the cytosol. MAR07661 (EC 3.5.1.12), encoded by BTD.
- ATP + biotin + H+ -> biotinyl-5-AMP + PPi in the cytosol. MAR07668 (EC 6.3.4.9, 6.3.4.10, 6.3.4.11, 6.3.4.15), encoded by HLCS.
- apoC-lys + biotinyl-5-AMP -> AMP + apoC-lys_btn + H+ in the cytosol. MAR07670 (EC 6.3.4.9, 6.3.4.10, 6.3.4.11, 6.3.4.15), encoded by HLCS.
- apoC-lys_btn + H2O -> MAM00185c + biocytin in the cytosol. MAR07671 (EC 3.4.-.-), no gene assigned.
- MAM00185c + lysine -> apoC-lys + H+ + H2O in the cytosol. MAR07669, no gene assigned.
- apoC-lys_btn + ATP + HCO3- -> ADP + carboxybiotin-carboxyl-carrier + H+ + Pi in the cytosol. MAR07672 (EC 6.3.4.14), encoded by ACACB or ACACA.
- acetyl-CoA + carboxybiotin-carboxyl-carrier -> apoC-lys_btn + malonyl-CoA in the cytosol. MAR07673 (EC 6.4.1.2), encoded by ACACB or ACACA.
- lysine + MAM00185m -> H+ + H2O + apoC-lys in the mitochondria. Apocarboxylase Formation, Mitochondrial, no gene assigned.
- apoC-lys + biotinyl-5-AMP -> AMP + H+ + apoC-lys_btn in the mitochondria. Holocarboxylase Synthestase (Biotin Protein Ligase), Mitochondrial (EC 3.5.1.12), encoded by HLCS.
- H2O + apoC-lys_btn -> MAM00185m + biocytin in the mitochondria. Proteolysis of ApoC-Lys-Biotin, Mitochondrial, no gene assigned.
- H2O + biocytin -> lysine + biotin in the mitochondria. Biotinidase (Biotin), Mitochondrial (EC 3.5.1.12), encoded by BTD. PMID 12459313, 15059618.
- ATP + H+ + biotin -> PPi + biotinyl-5-AMP in the mitochondria. Biotin-[Acetyl Coenzyme A-Carboxylase] Ligase, Mitochondrial (EC 6.3.4.15), encoded by HLCS. PMID 12459313, 7842009.